HOT1A3_Union_nogap_model_SEED_model (wosnat/HOT1A3-model): Benzoate degradation
Organism: an organism or community that the file does not name
13 reactions and 21 genes.
The model file names no subsystems; reactions are grouped by the subsystem or pathway that their identifiers have in BiGG, VMH, KEGG or MetaCyc, so a group may be only a fragment of its pathway.

- Glutaconyl-1-CoA → CO2 + Crotonyl-CoA in the cytosol_0. Glutaconyl-1-CoA carboxy-lyase (EC 4.1.1.70, 7.2.4.e), encoded by ACZ81_RS05430.
- Parapyruvate ⇌ 2 Pyruvate in the cytosol_0. 4 hydroxy 4 methyl 2 oxoglutarate pyruvate lyase pyruvate forming (EC 4.1.3.17), encoded by ACZ81_RS18075.
- 4-Carboxy-4-hydroxy-2-oxoadipate ⇌ Pyruvate + Oxaloacetate in the cytosol_0. 4 carboxy 4 hydroxy 2 oxoadipate oxaloacetate lyase pyruvate forming (EC 4.1.3.17), encoded by ACZ81_RS18075.
- H2O + 6-Carboxyhex-2-enoyl-CoA ⇌ 3-Hydroxypimelyl-CoA in the cytosol_0. dicarboxylate enoyl-coa hydratase (c7:0) (EC 4.2.1.-), encoded by ACZ81_RS00075.
- NAD + 3-Hydroxypimelyl-CoA ⇌ NADH + H+ + 3-Ketopimelyl-CoA in the cytosol_0. 3-hydroxypimeloyl-CoA:NAD+ oxidoreductase (EC 1.1.1.259), encoded by ACZ81_RS08650 or ACZ81_RS06160 or ACZ81_RS02650.
- CoA + 3-Ketopimelyl-CoA ⇌ Acetyl-CoA + Glutaryl-CoA in the cytosol_0. dicarboxylate 3oxoacyl-coa thiolase (c7:0) (EC 2.3.1.-), encoded by ACZ81_RS13925 or ACZ81_RS02645 or ACZ81_RS05590 or ACZ81_RS10455 or ACZ81_RS06155 or ACZ81_RS05380 or ACZ81_RS13790 or ACZ81_RS04785.
- H2O + Cyclohexa-1,5-dienecarbonyl-CoA ⇌ 6-Hydroxycyclohex-1-enecarbonyl-CoA in the cytosol_0. Cyclohexa-1,5-dienecarbonyl-CoA hydro-lyase (EC 4.2.1.100), encoded by ACZ81_RS07385.
- H2O + 2-Oxocyclohexane-1-carbonyl-CoA ⇌ 2 H+ + Pimeloyl-CoA in the cytosol_0. rxn03871 (EC 3.1.2.-), encoded by ACZ81_RS16350.
- H2O + Cyclohex-1-ene-1-carboxyl-CoA ⇌ 2-Hydroxycyclohexane-1-carboxyl-CoA in the cytosol_0. rxn03879 (EC 4.2.1.-), encoded by ACZ81_RS00075.
- H2O + 3-oxoadipate-enol-lactone → H+ + 3-Oxoadipate in the cytosol_0. 4-Carboxymethylbut-3-en-4-olide enol-lactonohydrolase (EC 3.1.1.24), encoded by ACZ81_RS18750 or ACZ81_RS01215.
- 5 H+ + Succinyl-CoA + 3-Oxoadipate ⇌ Succinate + 3-Oxoadipyl-CoA in the cytosol_0. Succinyl-CoA:3-oxoadipate CoA-transferase (EC 2.8.3.6), encoded by ACZ81_RS10090 or ACZ81_RS10085.
- 2-Hydroxymuconate → 4-Oxalocrotonate in the cytosol_0. 4-oxalocrotonate tautomerase (EC 5.3.2.-, 5.3.2.6), encoded by ACZ81_RS10925.
- Parapyruvate ⇌ H2O + 4-Methylene-2-oxoglutarate in the cytosol_0. rxn03442 (EC 4.2.1.-), encoded by ACZ81_RS00075.

Genes: ACZ81_RS05430, ACZ81_RS18075, ACZ81_RS10090, ACZ81_RS10085, ACZ81_RS08650, ACZ81_RS06160, ACZ81_RS02650, ACZ81_RS00075, ACZ81_RS07385, ACZ81_RS16350, ACZ81_RS13925, ACZ81_RS02645, ACZ81_RS05590, ACZ81_RS10455, ACZ81_RS06155, ACZ81_RS05380, ACZ81_RS13790, ACZ81_RS04785, ACZ81_RS18750, ACZ81_RS01215, ACZ81_RS10925